One subsystem of KBase model GCF_001262035.1, a genome-scale metabolic model of Aggregatibacter aphrophilus: 5 reactions and 2 genes.
The model file names no subsystems; reactions are grouped by the subsystem or pathway that their identifiers have in BiGG, VMH, KEGG or MetaCyc, so a group may be only a fragment of its pathway.

- H2O + Inositol 3-phosphate -> Phosphate + L-Inositol in the cytosol. 1D-myo-Inositol 3-phosphate phosphohydrolase (EC 3.1.3.25), encoded by ADJ80_RS09890. KEGG R01187.
- Glucose-1-phosphate + TTP -> PPi + dTDPglucose in the cytosol. dTTP:alpha-D-glucose-1-phosphate thymidylyltransferase (EC 2.7.7.24), no gene assigned. KEGG R02328.
- dTDPglucose -> H2O + dTDP-4-oxo-6-deoxy-D-glucose in the cytosol. dTDPglucose 4,6-hydro-lyase (EC 4.2.1.46), encoded by ADJ80_RS07440. KEGG R06513.
- dTDP-4-oxo-6-deoxy-D-glucose -> dTDP-4-oxo-L-rhamnose in the cytosol. dTDP-4-dehydro-6-deoxy-D-glucose 3,5-epimerase (EC 5.1.3.13), no gene assigned. KEGG R06514.
- NADPH + H+ + dTDP-4-oxo-L-rhamnose -> NADP + dTDP-rhamnose in the cytosol. dTDP-6-deoxy-L-mannose:NADP+ 4-oxidoreductase (EC 1.1.1.133), no gene assigned. KEGG R02777.

Subsystem: Streptomycin biosynthesis